One subsystem of 1138383.25 (emmamglass/ProbioticsAndWomensHealth), a genome-scale metabolic model of Mycobacterium paraintracellulare: 11 reactions and 14 genes.
The model file names no subsystems; reactions are grouped by the subsystem or pathway that their identifiers have in BiGG, VMH, KEGG or MetaCyc, so a group may be only a fragment of its pathway.
Identifiers like mit:OCO_05040 are KEGG genes, often of other species, which seem to stand in for this genome's matching genes.

- Acetylhydrazine + Acetyl-CoA => Diacetylhydrazine + CoA in the cytosol. acetyl-CoA:acetylhydrazine N-acetyltransferase (EC 2.3.1.5), encoded by mit:OCO_05040.
- Isoniazid + Acetyl-CoA => N-Acetylisoniazid + CoA in the cytosol. acetyl-CoA: isoniazid N-acetyltransferase (EC 2.3.1.5), encoded by mit:OCO_05040.
- 2-Fluoro-3-ureidopropionic acid + H2O + 2 H+ => alpha-Fluoro-beta-alanine + CO2 + NH3 in the cytosol. alpha-fluoro-beta-ureidopropionic acid amidohydrolase (EC 3.5.1.6), encoded by six:BSY16_6278.
- 6-Methylmercaptopurine + PRPP <=> 6-Methylthioinosine-5'-monophosphate + PPi + H+ in the cytosol. 6-Methylthiopurine 5'-Monophosphate Ribonucleotide:Diphosphate Phospho-D-Ribosyltransferase (EC 2.4.2.8), encoded by mxe:MYXE_04530 or mit:OCO_04440.
- Mercaptopurine + PRPP <=> 6-Thioinosine 5'-monophosphate + PPi + H+ in the cytosol. 6-Thioinosine 5'-Monophosphate:Diphosphate Phospho-D-Ribosyltransferase (EC 2.4.2.8), encoded by mxe:MYXE_04530 or mit:OCO_04440.
- 6-Thioinosine 5'-monophosphate + H2O + NAD <=> 6-Thioxanthine 5'-monophosphate + NADH + H+ in the cytosol. 6-thioinosine 5'-monophosphate:NAD+ oxidoreductase (EC 1.1.1.205), encoded by mfv:Mfer_0194 or mid:MIP_06369 or ndp:E2C04_13630 or mmal:CKJ54_20215 or mit:OCO_27030 or cag:Cagg_3391.
- H2O + ATP + L-Glutamine + 6-Thioxanthine 5'-monophosphate <=> 6-Thioguanosine monophosphate + PPi + AMP + L-Glutamate + 3 H+ in the cytosol. 6-Thioxanthine 5'-Monophosphate:L-Glutamine Amido-Ligase (Amp-Forming) (EC 6.3.5.2), encoded by mid:MIP_06353.
- Thioguanine + PRPP <=> 6-Thioguanosine monophosphate + PPi + H+ in the cytosol. 6-Thioguanosine Monophosphate:Diphosphate Phospho-D-Ribosyltransferase (EC 2.4.2.8), encoded by mxe:MYXE_04530 or mit:OCO_04440.
- 5'-Deoxy-5-fluorocytidine + H2O + H+ <=> Doxifluridine + NH3 in the cytosol. 5'-deoxy-5-fluorocytidine aminohydrolase (EC 3.5.4.5), encoded by mid:MIP_06270 or dau:Daud_2046.
- 5-FU + 5-Deoxyribose-1-phosphate => Phosphate + Doxifluridine in the cytosol. 5'-deoxy-5-fluorouridine:phosphate deoxy-alpha-D-ribosyltransferase (EC 2.4.2.4), encoded by mid:MIP_06271.
- deoxyribose-1-phosphate + 5-FU => Floxuridine + Phosphate in the cytosol. 5-fluorodeoxyuridine:phosphate deoxy-alpha-D-ribosyltransferase (EC 2.4.2.4), encoded by mid:MIP_06271.

Subsystem: Drug metabolism - other enzymes